One subsystem of Path2Models BMID000000142671, a genome-scale metabolic model of Bacillus subtilis BEST7613: 2 reactions and 2 genes.
The model assigns no subsystems; reactions are grouped by the KEGG pathway of their KEGG reaction, so a group may be only a fragment of its pathway. Arrows are two-way because the pipeline did not curate directions.

- H(+) + NADH(2-) + retinal <-> all-trans-retinol + NAD(+) in the intracellular. retinol:NAD+ oxidoreductase (EC 1.1.1.1, 1.1.1.105), encoded by BEST7613_1952 or BEST7613_4196.
- H(+) + retinal + NADPH <-> all-trans-retinol + NADP(+) in the intracellular. retinol: NADP+ oxidoreductase (EC 1.1.1.-, 1.1.1.105, 1.1.1.300), encoded by BEST7613_1952 or BEST7613_4196.

Genes: BEST7613_1952, BEST7613_4196

Subsystem: Retinol metabolism